Cardiolipin Biosynthesis CL(i-13:0/a-17:0/i-17:0/i-14:0) (SMP0056116, PW057034)

Organism: Homo sapiens
Category: Metabolite Pathway / Disease

Reactions:
1. NADH + Dihydroxyacetone phosphate + Hydrogen Ion => NAD + Glycerol 3-phosphate; catalysed by Glycerol-3-phosphate dehydrogenase [NAD(+)], cytoplasmic (GPD1)
2. Isotridecanoyl-CoA + Glycerol 3-phosphate => Coenzyme A + LPA(i-13:0/0:0); catalysed by Glycerol-3-phosphate acyltransferase 1, mitochondrial (GPAM)
3. Anteisoheptadecanoyl-CoA + LPA(i-13:0/0:0) => Coenzyme A + PA(i-13:0/a-17:0); catalysed by 1-acyl-sn-glycerol-3-phosphate acyltransferase epsilon (AGPAT5)
4. Cytidine triphosphate + PA(i-13:0/a-17:0) => CDP-DG(i-13:0/a-17:0) + Pyrophosphate; catalysed by Phosphatidate cytidylyltransferase 2 (CDS2); EC 2.7.7.41
5. CDP-DG(i-13:0/a-17:0) + Glycerol 3-phosphate => Cytidine monophosphate + PGP(i-13:0/a-17:0); catalysed by CDP-diacylglycerol--glycerol-3-phosphate 3-phosphatidyltransferase, mitochondrial (PGS1); EC 2.7.8.5
6. Water + PGP(i-13:0/a-17:0) => PG(i-13:0/a-17:0) + Phosphate; catalysed by Phosphatidylglycerophosphatase and protein-tyrosine phosphatase 1 (PTPMT1)
7. CDP-DG(i-17:0/i-14:0) + PG(i-13:0/a-17:0) => Cytidine monophosphate + CL(i-13:0/a-17:0/i-17:0/i-14:0); catalysed by Cardiolipin synthase (CRLS1)

Linked pathways:
Glycolysis via Dihydroxyacetone phosphate

Proteins:
Phosphatidate cytidylyltransferase 2 (CDS2, O95674); Cardiolipin synthase (CRLS1, Q9UJA2); CDP-diacylglycerol--glycerol-3-phosphate 3-phosphatidyltransferase, mitochondrial (PGS1, Q32NB8); Glycerol-3-phosphate acyltransferase 1, mitochondrial (GPAM, Q9HCL2); Glycerol-3-phosphate dehydrogenase [NAD(+)], cytoplasmic (GPD1, P21695); Phosphatidylglycerophosphatase and protein-tyrosine phosphatase 1 (PTPMT1, Q8WUK0); 1-acyl-sn-glycerol-3-phosphate acyltransferase epsilon (AGPAT5, Q9NUQ2)

Metabolites:
Anteisoheptadecanoyl-CoA; CDP-DG(i-13:0/a-17:0); CDP-DG(i-17:0/i-14:0); CL(i-13:0/a-17:0/i-17:0/i-14:0); Coenzyme A; Cytidine monophosphate; Cytidine triphosphate; Dihydroxyacetone phosphate; Glycerol 3-phosphate; Hydrogen Ion; Isotridecanoyl-CoA; LPA(i-13:0/0:0); NAD; NADH; PA(i-13:0/a-17:0); PG(i-13:0/a-17:0); PGP(i-13:0/a-17:0); Phosphate; Pyrophosphate; Water

Description:
Cardiolipin (CL) is an important component of the inner mitochondrial membrane where it constitutes about 20% of the total lipid composition. It is essential for the optimal function of numerous enzymes that are involved in mitochondrial energy metabolism. (Wikipedia) Cardiolipin biosynthesis occurs mainly in the mitochondria, but there also exists an alternative synthesis route for CDP-diacylglycerol that takes place in the endoplasmic reticulum. This second route may supplement this pathway. All membrane-localized enzymes are coloured dark green in the image. First, dihydroxyacetone phosphate (or glycerone phosphate) from glycolysis is used by the cytosolic enzyme glycerol-3-phosphate dehydrogenase [NAD(+)] to synthesize sn-glycerol 3-phosphate. Second, the mitochondrial outer membrane enzyme glycerol-3-phosphate acyltransferase esterifies an acyl-group to the sn-1 position of sn-glycerol 3-phosphate to form 1-acyl-sn-glycerol 3-phosphate (lysophosphatidic acid or LPA). Third, the enzyme 1-acyl-sn-glycerol-3-phosphate acyltransferase converts LPA into phosphatidic acid (PA or 1,2-diacyl-sn-glycerol 3-phosphate) by esterifying an acyl-group to the sn-2 position of the glycerol backbone. PA is then transferred to the inner mitochondrial membrane to continue cardiolipin synthesis. Fourth, magnesium-dependent phosphatidate cytidylyltransferase catalyzes the conversion of PA into CDP-diacylglycerol. Fifth, CDP-diacylglycerol--glycerol-3-phosphate 3-phosphatidyltransferase synthesizes phosphatidylglycerophosphate (PGP). Sixth, phosphatidylglycerophosphatase and protein-tyrosine phosphatase dephosphorylates PGP to form phosphatidylglycerol (PG). Last, cardiolipin synthase catalyzes the synthesis of cardiolipin by transferring a phosphatidyl group from a second CDP-diacylglycerol to PG. It requires a divalent metal cation cofactor. Newly synthesized cardiolipins undergo remodeling, a process carried out by the enzyme tafazzin. A mutated tafazzin gene disrupts this post-synthetic remodeling and causes Barth syndrome (BTHS), an X-linked human disease (PMID: 16973164). BTHS patients seem to lack acyl specificity and consequently, many potential cardiolipin species can exist (PMID: 16226238).

References:
PMID 16678169, PMID 21173190, PMID 22409430, PMID 18238778, PMID 16460752, PMID 24549054, PMID 7772607, PMID 14702039, PMID 17974005